Butanoate metabolism in Bacteroides xylanisolvens XB1A
Subsystem of AGORA 1.03 Bacteroides xylanisolvens XB1A, a genome-scale metabolic model of Bacteroides xylanisolvens XB1A. It holds 3 reactions and 5 genes.

1. acetoin dehydrogenase complex
   (R)-Acetoin + CoA + NAD+ <-> acetaldehyde + Acetyl-CoA + H+ + NADH  (cytosol)
   Genes: 657309.4.peg.293 and 657309.4.peg.295 and 657309.4.peg.296

2. Butyrate kinase, reversible, EC 2.7.2.7
   ATP + butyrate <-> ADP + Butanoyl phosphate  (cytosol)
   Genes: 657309.4.peg.468

3. Phosphate butyryltransferase (EC 2.3.1.19)
   Butanoyl-CoA + phosphate <-> Butanoyl phosphate + CoA  (cytosol)
   Genes: 657309.4.peg.469

Genes: 657309.4.peg.293, 657309.4.peg.295, 657309.4.peg.296, 657309.4.peg.468, 657309.4.peg.469